SRR9220012.asm1 (Gibbons-Lab/2021_microbiome_course_data): Glycolysis
Organism: an organism or community that the file does not name
4 reactions and 3 genes.
The model file names no subsystems; reactions are grouped by the subsystem or pathway that their identifiers have in BiGG, VMH, KEGG or MetaCyc, so a group may be only a fragment of its pathway.

1. Dehydrogluconokinase (2DHGLCK), EC 2.7.1.13
   2-Dehydro-D-gluconate + ATP + 2 H+ -> 6-Phospho-2-dehydro-D-gluconate + ADP  (cytosol)
   Genes: k141_10_88

2. Phosphogluconate 2 dehydrogenase (PGLCNDH), EC 1.1.1.43
   6-Phospho-2-dehydro-D-gluconate + NADPH <-> 6-Phospho-D-gluconate + 2 H+ + NADP+  (cytosol)
   Genes: k141_100_132

3. Gluconate 2 dehydrogenase  periplasm (GAD2ktpp)
   D-Gluconate [periplasm] + Ubiquinone-8 [cytosol] <-> 2-Dehydro-D-gluconate [periplasm] + Ubiquinol-8 [cytosol]

4. PDH2
   CoA + FMN C17H19N4O9P + H+ + Pyruvate -> Acetyl-CoA + CO2 + Reduced FMN  (cytosol)
   Genes: k141_41_11